Phenazine biosynthesis in Toxoplasma gondii ME49
Subsystem of model_Tgondii_diamond (BioSystemsUM/merlinv4_paper), a genome-scale metabolic model of Toxoplasma gondii ME49. It holds 8 reactions.

1. (1R,6R)-1,4,5,5a,6,9-Hexahydrophenazine-1,6-dicarboxylate + Oxygen <=> (1R,10aS)-1,4,10,10a-Tetrahydrophenazine-1-carboxylate + Hydrogen peroxide + CO2 (R11570__in)
   Oxygen + (1R,6R)-1,4,5,5a,6,9-Hexahydrophenazine-1,6-dicarboxylate <=> (1R,10aS)-1,4,10,10a-Tetrahydrophenazine-1-carboxylate + Hydrogen peroxide + CO2  (inside)

2. (1R,10aS)-1,4,10,10a-Tetrahydrophenazine-1-carboxylate <=> (1R)-1,4,5,10-Tetrahydrophenazine-1-carboxylate (R11571__in)
   (1R,10aS)-1,4,10,10a-Tetrahydrophenazine-1-carboxylate <=> (1R)-1,4,5,10-Tetrahydrophenazine-1-carboxylate  (inside)

3. (1R)-1,4,5,10-Tetrahydrophenazine-1-carboxylate + Oxygen <=> 5,10-Dihydrophenazine + Hydrogen peroxide + CO2 (R11572__in)
   Oxygen + (1R)-1,4,5,10-Tetrahydrophenazine-1-carboxylate <=> 5,10-Dihydrophenazine + Hydrogen peroxide + CO2  (inside)

4. 5,10-Dihydrophenazine + Oxygen <=> Phenazine + Hydrogen peroxide (R11573__in)
   Oxygen + 5,10-Dihydrophenazine <=> Phenazine + Hydrogen peroxide  (inside)

5. (5aS)-5,5a-Dihydrophenazine-1,6-dicarboxylate <=> 5,10-Dihydrophenazine-1,6-dicarboxylate (R11574__in)
   (5aS)-5,5a-Dihydrophenazine-1,6-dicarboxylate <=> 5,10-Dihydrophenazine-1,6-dicarboxylate  (inside)

6. 5,10-Dihydrophenazine-1,6-dicarboxylate + Oxygen <=> Phenazine-1,6-dicarboxylic acid + Hydrogen peroxide (R11575__in)
   Oxygen + 5,10-Dihydrophenazine-1,6-dicarboxylate <=> Phenazine-1,6-dicarboxylic acid + Hydrogen peroxide  (inside)

7. (10aS)-10,10a-Dihydrophenazine-1-carboxylate <=> 5,10-Dihydrophenazine-1-carboxylate (R11576__in)
   (10aS)-10,10a-Dihydrophenazine-1-carboxylate <=> 5,10-Dihydrophenazine-1-carboxylate  (inside)

8. 5,10-Dihydrophenazine-1-carboxylate + Oxygen <=> Phenazine-1-carboxylate + Hydrogen peroxide (R11577__in)
   Oxygen + 5,10-Dihydrophenazine-1-carboxylate <=> Phenazine-1-carboxylate + Hydrogen peroxide  (inside)